One subsystem of gapfilled_cpd00056_c0 (C-CoMP-STC/GEM-mit1002), a genome-scale metabolic model of an organism or community that the file does not name: 26 reactions and 28 genes.
The model file names no subsystems; reactions are grouped by the subsystem or pathway that their identifiers have in BiGG, VMH, KEGG or MetaCyc, so a group may be only a fragment of its pathway.

1. N-Acetyl-L-aspartate amidohydrolase, EC 3.5.1.15
   H2O + N-Acetyl-L-aspartate <-> Acetate + L-Aspartate  (cytosol)
   Genes: 2912

2. L-Aspartic acid:oxygen oxidoreductase (deaminating), EC 1.4.3.16, 1.4.3.2
   H2O + O2 + L-Aspartate -> NH3 + H2O2 + Oxaloacetate  (cytosol)
   Genes: 2630

3. L-Aspartate:2-oxoglutarate aminotransferase, EC 2.6.1.1
   2-Oxoglutarate + L-Aspartate <-> L-Glutamate + Oxaloacetate  (cytosol)
   Genes: 2073 or 2183

4. L-Alanine:2-oxoglutarate aminotransferase, EC 2.6.1.2
   2-Oxoglutarate + L-Alanine <-> Pyruvate + L-Glutamate  (cytosol)
   Genes: 2222

5. L-Alanine:glyoxylate aminotransferase, EC 2.6.1.44
   L-Alanine + Glyoxalate <-> Pyruvate + Glycine  (cytosol)
   Genes: 1940 or 1527

6. L-Alanine:NAD+ oxidoreductase (deaminating), EC 1.4.1.1
   H2O + NAD + L-Alanine <-> NADH + NH3 + Pyruvate + H+  (cytosol)
   Genes: 2098

7. 4-aminobutyrate transaminase (pyruvate dependent), EC 2.6.1.-, 2.6.1.19, 2.6.1.96
   Pyruvate + GABA <-> L-Alanine + 4-Oxobutanoate  (cytosol)

8. Succinate-semialdehyde:NAD+ oxidoreductase, EC 1.2.1.16, 1.2.1.24
   H2O + NAD + 4-Oxobutanoate -> NADH + Succinate + 2 H+  (cytosol)
   Genes: 3868

9. Succinate-semialdehyde:NADP+ oxidoreductase, EC 1.2.1.16, 1.2.1.79
   H2O + NADP + 4-Oxobutanoate <-> NADPH + Succinate + 2 H+  (cytosol)

10. 4-Aminobutanoate:2-oxoglutarate aminotransferase, EC 2.6.1.19
   2-Oxoglutarate + GABA <-> L-Glutamate + 4-Oxobutanoate  (cytosol)

11. L-glutamine:D-fructose-6-phosphate isomerase (deaminating), EC 2.6.1.16
   L-Glutamine + D-fructose-6-phosphate <-> L-Glutamate + D-Glucosamine phosphate  (cytosol)
   Genes: 3775

12. L-Glutamate:NAD+ oxidoreductase (deaminating), EC 1.4.1.2, 1.4.1.3, 1.4.1.4
   H2O + NAD + L-Glutamate <-> NADH + NH3 + 2-Oxoglutarate + H+  (cytosol)
   Genes: 1953

13. L-Glutamate:NADP+ oxidoreductase (deaminating), EC 1.4.1.3, 1.4.1.4
   H2O + NADP + L-Glutamate <-> NADPH + NH3 + 2-Oxoglutarate + H+  (cytosol)
   Genes: 3136 or 1798 or 3033 or 3034

14. L-Glutamate:NADP+ oxidoreductase (transaminating), EC 1.4.1.13
   NADP + 2 L-Glutamate <-> NADPH + 2-Oxoglutarate + L-Glutamine + H+  (cytosol)
   Genes: 3034 and 3033

15. L-aspartate:L-glutamine amido-ligase (AMP-forming), EC 6.3.5.4
   H2O + ATP + L-Aspartate + L-Glutamine -> PPi + AMP + L-Glutamate + 2 H+ + L-Asparagine  (cytosol)
   Genes: 2756 or 1227

16. L-Glutamate:ammonia ligase (ADP-forming), EC 6.3.1.2
   ATP + NH3 + L-Glutamate -> ADP + Phosphate + L-Glutamine + H+  (cytosol)
   Genes: 3079

17. L-Glutamine amidohydrolase, EC 3.5.1.2, 3.5.1.38, 6.3.5.4
   H2O + L-Glutamine -> NH3 + L-Glutamate  (cytosol)
   Genes: 1414 or 2730 or 1413

18. L-glutamate 1-carboxy-lyase (4-aminobutanoate-forming), EC 4.1.1.15
   L-Glutamate + H+ -> CO2 + GABA  (cytosol)
   Genes: 3575

19. (S)-1-pyrroline-5-carboxylate:NADP+ oxidoreductase, EC 1.5.1.12
   2 H2O + NADP + 1-Pyrroline-5-carboxylate <-> NADPH + L-Glutamate + H+  (cytosol)
   Genes: 3658 or 617

20. (S)-1-pyrroline-5-carboxylate:NAD+ oxidoreductase, EC 1.5.1.12
   2 H2O + NAD + 1-Pyrroline-5-carboxylate <-> NADH + L-Glutamate + H+  (cytosol)

21. L-Asparagine amidohydrolase, EC 3.5.1.1, 3.5.1.38
   H2O + L-Asparagine -> NH3 + L-Aspartate  (cytosol)
   Genes: 1767

22. L-Citrulline:L-aspartate ligase (AMP-forming), EC 6.3.4.5
   ATP + L-Aspartate + Citrulline -> PPi + AMP + 2 H+ + L-Argininosuccinate  (cytosol)
   Genes: 454

23. 2-(Nomega-L-arginino)succinate arginine-lyase (fumarate-forming), EC 4.3.2.1
   L-Argininosuccinate <-> L-Arginine + Fumarate  (cytosol)
   Genes: 453

24. L-Aspartate ammonia-lyase, EC 3.5.1.38, 4.3.1.1
   L-Aspartate <-> NH3 + Fumarate  (cytosol)

25. aspartate racemase, EC 5.1.1.13
   L-Aspartate <-> D-Aspartate  (cytosol)

26. Carbon-dioxide:ammonia ligase (ADP-forming,carbamate-phosphorylating), EC 6.3.4.16, 6.3.4.16-
   H2O + 2 ATP + CO2 + NH3 -> 2 ADP + Phosphate + 3 H+ + Carbamoylphosphate  (cytosol)
   Genes: 928

Genes: 2630, 2756, 1227, 2222, 453, 2912, 1940, 1527, 3775, 1953, 3868, 3079, 928, 1414, 2730, 1413, 3136, 1798, 3033, 3034, 2098, 2073, 2183, 3575, 454, 1767, 3658, 617

Subsystem: Alanine, aspartate and glutamate metabolism